One subsystem of Lactobacillus tucceti DSM 20183 (Tjmoutinho/Lactobacillus), a genome-scale metabolic model of Companilactobacillus tucceti: 3 reactions and 9 genes.
The model file names no subsystems; reactions are grouped by the subsystem or pathway that their identifiers have in BiGG, VMH, KEGG or MetaCyc, so a group may be only a fragment of its pathway.

- NAD + (S)-3-Hydroxybutyryl-CoA <=> NADH + H+ + Acetoacetyl-CoA in the cytosol. (S)-3-Hydroxybutanoyl-CoA:NAD+ oxidoreductase (EC 1.1.1.211, 1.1.1.35), encoded by 1423811_._3_._peg_._1570 or 1423811_._3_._peg_._1570.
- 2 Acetyl-CoA <=> CoA + Acetoacetyl-CoA in the cytosol. Acetyl-CoA:acetyl-CoA C-acetyltransferase (EC 2.3.1.9), encoded by 1423811_._3_._peg_._1563 or 1423811_._3_._peg_._1563.
- NAD + 1-Alcohol <=> NADH + H+ + RCHO in the cytosol. primary_alcohol:NAD+ oxidoreductase (EC 1.1.1.1, 1.1.1.71), encoded by 1423811_._3_._peg_._1054 or 1423811_._3_._peg_._1349 or 1423811_._3_._peg_._1515 or 1423811_._3_._peg_._1654 or 1423811_._3_._peg_._1656 or 1423811_._3_._peg_._1657 or 1423811_._3_._peg_._925.

Subsystem: Fatty Acid Degradation